KBase model GCF_000972865.1: Glutathione metabolism
Organism: Pseudoxanthomonas suwonensis
6 reactions and 12 genes.
The model file names no subsystems; reactions are grouped by the subsystem or pathway that their identifiers have in BiGG, VMH, KEGG or MetaCyc, so a group may be only a fragment of its pathway.

- ATP + Glycine + gamma-Glutamylcysteine -> ADP + Phosphate + GSH + H+ in the cytosol. gamma-L-Glutamyl-L-cysteine:glycine ligase (ADP-forming) (EC 6.3.2.3), encoded by WQ53_RS11870.
- H2O2 + 2 GSH -> 2 H2O + Oxidized glutathione in the cytosol. Glutathione:hydrogen-peroxide oxidoreductase (EC 1.11.1.9), encoded by WQ53_RS14465 and WQ53_RS00425.
- NADP + 2 GSH <-> NADPH + H+ + Oxidized glutathione in the cytosol. glutathione:NADP+ oxidoreductase (EC 1.6.4.2, 1.8.1.7), encoded by WQ53_RS02945.
- H2O + GSH <-> L-Glutamate + Cys-Gly in the cytosol. glutathione gamma-glutamylaminopeptidase (EC 2.3.2.2, 3.4.19.13), encoded by WQ53_RS05075 and WQ53_RS13800.
- ATP + L-Glutamate + L-Cysteine -> ADP + Phosphate + H+ + gamma-Glutamylcysteine in the cytosol. L-Glutamate:L-cysteine gamma-ligase (ADP-forming) (EC 6.3.2.2), encoded by WQ53_RS09550.
- H2O + Cys-Gly <-> Glycine + L-Cysteine in the cytosol. L-cysteinylglycine dipeptidase (EC 3.4.11.1, 3.4.11.2, 3.4.11.23), encoded by (WQ53_RS12745 and WQ53_RS09840) or WQ53_RS11250 or WQ53_RS06980 or WQ53_RS10160 or WQ53_RS06980.

Genes: WQ53_RS11870, WQ53_RS09550, WQ53_RS12745, WQ53_RS09840, WQ53_RS11250, WQ53_RS06980, WQ53_RS10160, WQ53_RS14465, WQ53_RS00425, WQ53_RS05075, WQ53_RS13800, WQ53_RS02945